Ubiquinone and other terpenoid-quinone biosynthesis in Mycoplasmoides pneumoniae M2592
Subsystem of 1280940.3 (emmamglass/Bacterial_Pathogens_GENRE_Database), a genome-scale metabolic model of Mycoplasmoides pneumoniae M2592. It holds 3 reactions and 2 genes.
The model file names no subsystems; reactions are grouped by the subsystem or pathway that their identifiers have in BiGG, VMH, KEGG or MetaCyc, so a group may be only a fragment of its pathway.
The model names genes by KEGG entries, such as mdv:C5Q96_00430. These are probably homologs, not this organism's own genes.

1. Tyrosine Transaminase, EC 2.6.1.1, 2.6.1.5, 2.6.1.57
   2-Oxoglutarate + L-Tyrosine <-> p-hydroxyphenylpyruvate + L-Glutamate  (cytosol)
   Genes: mdv:C5Q96_00430

2. Nadh:Menaquinone Oxidoreductase, EC 1.6.5.2
   mql7 + NADH + H+ <-> Menaquinol + NAD  (cytosol)
   Genes: smd:Smed_3499

3. Nadh:Phylloquinone Oxidoreductase, EC 1.6.5.2
   Vitamin K1 + AH2 <-> Phytonadiol + A  (cytosol)
   Genes: smd:Smed_3499

Genes: mdv:C5Q96_00430, smd:Smed_3499